One subsystem of AGORA2 Helicobacter pylori Hp P 25d, a genome-scale metabolic model of Helicobacter pylori Hp P 25d, version 2.01: 11 reactions and 19 genes.
Reactions are grouped by the subsystem they have in other AGORA2 strains.

reaction | equation | compartment | EC | gene rule | PMID
Amide hydrolase | Amide + H2O <=> R total + Ammonium | cytoplasm | - | AYS40_RS05560 | -
cyclic 2,3-diphosphoglycerate synthase | 2,3-bisphosphonato-D-glycerate(5-) + ATP + H+ <=> ADP + Cyclic 2,3-bisphospho-D-glycerate + phosphate | cytoplasm | - | AYS40_RS07010 | -
D-Glyceraldehyde 3-phosphate phosphatase | L-arginine + Glyceraldehyde 3-phosphate <=> H+ + L-N2-(2-Carboxyethyl)arginine + phosphate | cytoplasm | - | AYS40_RS05035 or WP_000346468.1 | -
Carboxylic Acid Dissociation | CO2 + H2O <=> H+ + Bicarbonate | cytoplasm | 4.2.1.1 | WP_000387124.1 or AYS40_RS03125 or AYS40_RS01055 or WP_001902392.1 or WP_001901722.1 | -
S-Adenosyl-L-Methionine:tRNA Guanine N7-Methyltransferase; | tRNA-Containing-N7-Methylguanine + S-Adenosyl-L-homocysteine + H+ <=> tRNA-Guanine + S-Adenosyl-L-methionine | cytoplasm | 2.1.1.33 | WP_001050905.1 or WP_025445692.1 | -
Aminoacyl-tRNA Aminoacylhydrolase | N-Substituted-Aminoacyl-tRNA + H2O => N-Substituted-Amino-Acid + tRNA | cytoplasm | 3.1.1.29 | AYS40_RS04280 | -
alcohol:NAD+ oxidoreductase | 2-Hydroxymethylnaphthalene + NAD+ <=> 2-Naphthaldehyde + H+ + NADH | cytoplasm | - | AYS40_RS03790 or AYS40_RS00700 | -
alcohol:NAD+ oxidoreductase | 1-Hydroxymethylnaphthalene + NAD+ <=> 1-Naphthaldehyde + H+ + NADH | cytoplasm | - | AYS40_RS00700 or AYS40_RS03790 | -
primary_alcohol:NAD+ oxidoreductase | Primary alcohol + NAD+ <=> Aldehyde + H+ + NADH | cytoplasm | - | AYS40_RS00700 or AYS40_RS03790 | -
Peroxidase (Multiple Substrates) | Hydrogen peroxide + methanol => formaldehyde + 2 H2O | cytoplasm | 1.11.1.21, 1.11.1.6, 1.11.1.7 | WP_000719615.1 or WP_000247371.1 or AYS40_RS06825 or AYS40_RS06140 or WP_000961655.1 | -
Secondary_alcohol:NAD+ oxidoreductase | Secondary alcohol + NAD+ <=> H+ + Ketone + NADH | cytoplasm | - | AYS40_RS03790 or AYS40_RS00700 | -

Genes: AYS40_RS05560, AYS40_RS07010, AYS40_RS05035, WP_000346468.1, WP_000387124.1, AYS40_RS03125, AYS40_RS01055, WP_001902392.1, WP_001901722.1, WP_001050905.1, WP_025445692.1, AYS40_RS04280, AYS40_RS03790, AYS40_RS00700, WP_000719615.1, WP_000247371.1, AYS40_RS06825, AYS40_RS06140, WP_000961655.1

Subsystem: Miscellaneous